L-serine degradation in an organism or community that the file does not name
Subsystem of filtered-Reactions.tbl (DriesClose/Validation-PaRMMoSaHN), a genome-scale metabolic model of an organism or community that the file does not name. It holds 3 reactions and 1 gene.

1. L-serine ammonia-lyase (rxn00165_c0), EC 4.3.1.17, 4.2.1.13
   L-Serine → Pyruvate + NH3  (cytosol)
   Genes: KMAKEL_00405
   KEGG R00220, R00223; MetaNetX MNXR104339

2. L-Serine hydro-lyase (deaminating) (rxn00426_c0), EC 4.3.1.17, 4.2.1.13
   L-Serine ⇌ H2O + Dehydroalanine  (cytosol)
   Genes: KMAKEL_00405
   KEGG R00590; MetaNetX MNXR104344

3. 2-Aminoacrylate aminohydrolase (rxn14245_c0), EC 4.3.1.17, 4.2.1.13
   H2O + Dehydroalanine → Pyruvate + NH3  (cytosol)
   Genes: KMAKEL_00405
   KEGG R08698; MetaNetX MNXR94778